Lactobacillus sakei subsp. sakei 23K (Tjmoutinho/Lactobacillus), a genome-scale metabolic model of Latilactobacillus sakei subsp. sakei 23K: subsystems with one or two reactions
The model file names no subsystems; reactions are grouped by the subsystem or pathway that their identifiers have in BiGG, VMH, KEGG or MetaCyc, so a group may be only a fragment of its pathway.

Biosynthesis of siderophore group nonribosomal peptides
- H2O + Isochorismate => Pyruvate + 2,3-Dihydroxy-2,3-dihydrobenzoate in the cytosol. Isochorismate pyruvate-hydrolase (EC 3.3.2.1), encoded by 314315_._12_._peg_._175 or 314315_._12_._peg_._1810.

glycerol-3-phosphate to cytochrome bo oxidase electron transfer
- Glycerol-3-phosphate + Ubiquinone-8 => Glycerone-phosphate + Ubiquinol-8 in the cytosol. sn-glycerol 3-phosphate:ubiquinone-8 oxidoreductase (EC 1.1.5.3, 1.1.99.5), encoded by 314315_._12_._peg_._628.
- Glycerol-3-phosphate + 2-Demethylmenaquinone 8 => Glycerone-phosphate + 2-Demethylmenaquinol 8 in the cytosol. anaerobic glycerol-3-phosphate dehydrogenase (EC 1.1.5.3, 1.1.99.5), encoded by 314315_._12_._peg_._628.

(aminomethyl)phosphonate degradation
- H2O + PPi => 2 Phosphate + H+ in the cytosol. diphosphate phosphohydrolase (EC 3.6.1.1), encoded by 314315_._12_._peg_._941.

Vitamin B6 metabolism
- H2O + NAD + D-Erythrose4-phosphate => NADH + 2 H+ + 4-Phosphoerythronate in the cytosol. D-erythrose 4-phosphate:NAD+ oxidoreductase (EC 1.2.1.72), encoded by 314315_._12_._peg_._583.
- L-Glutamine + Glyceraldehyde3-phosphate + D-Ribulose5-phosphate => 3 H2O + Phosphate + Pyridoxal phosphate + L-Glutamate + H+ in the cytosol. Pyridoxal 5-phosphate synthase, no gene assigned.

beta-Alanine metabolism
- H2O + N-Acetyl-beta-alanine <=> Acetate + beta-Alanine in the cytosol. N-Acetyl-beta-alanine amidohydrolase (EC 3.5.1.21), encoded by 314315_._12_._peg_._1555.

Phosphonate and phosphinate metabolism
- CTP + Ciliatine <=> PPi + H+ + CMPciliatine in the cytosol. CTP:ethanolamine-phosphate cytidylyltransferase (EC 2.7.7.14), encoded by 314315_._12_._peg_._1355.

Ascorbate and aldarate metabolism
- D-Mucic acid => H2O + 5-Dehydro-4-deoxy-D-glucarate in the cytosol. galactarate hydro-lyase (5-dehydro-4-deoxy-D-glucarate-forming) (EC 4.2.1.42), encoded by 314315_._12_._peg_._1458.
- Phosphate + H+ + GDP-L-galactose <=> GDP + L-Galactose 1-phosphate in the cytosol. rxn07493 (EC 2.7.7.-, 2.7.7.69), encoded by 314315_._12_._peg_._974.

Taurine and hypotaurine metabolism
- ATP + Acetate <=> ADP + Acetylphosphate in the cytosol. ATP:acetate phosphotransferase (EC 2.7.2.1, 2.7.2.15), encoded by 314315_._12_._peg_._1264 or 314315_._12_._peg_._1634 or 314315_._12_._peg_._189.
- Phosphate + Acetyl-CoA <=> CoA + Acetylphosphate in the cytosol. acetyl-CoA:phosphate acetyltransferase (EC 2.3.1.8), encoded by 314315_._12_._peg_._1308.

Inositol phosphate metabolism
- H2O + Inositol 1-phosphate => Phosphate + L-Inositol in the cytosol. 1D-myo-Inositol 1-phosphate phosphohydrolase (EC 3.1.3.25), encoded by 314315_._12_._peg_._1049.
- H2O + Inositol 4-phosphate => Phosphate + L-Inositol in the cytosol. 1D-myo-Inositol 4-phosphate phosphohydrolase (EC 3.1.3.25), encoded by 314315_._12_._peg_._1049.

pyruvate fermentation to opines
- H2O + NAD + beta-Alanopine <=> NADH + Pyruvate + H+ + beta-Alanine in the cytosol. N-(D-1-carboxyethyl)-beta-alanine:NAD+ oxidoreductase (beta-alanine-forming) (EC 1.5.1.26), encoded by 314315_._12_._peg_._1630 or 314315_._12_._peg_._970.

Phenylalanine metabolism
- NAD + CoA + Acetaldehyde <=> NADH + Acetyl-CoA + H+ in the cytosol. acetaldehyde:NAD+ oxidoreductase (CoA-acetylating) (EC 1.2.1.10), encoded by 314315_._12_._peg_._372.

Fatty Acid Degradation
- 2 Acetyl-CoA <=> CoA + Acetoacetyl-CoA in the cytosol. Acetyl-CoA:acetyl-CoA C-acetyltransferase (EC 2.3.1.9), encoded by 314315_._12_._peg_._1449 or 314315_._12_._peg_._1449.
- NAD + 1-Alcohol <=> NADH + H+ + RCHO in the cytosol. primary_alcohol:NAD+ oxidoreductase (EC 1.1.1.1, 1.1.1.71), encoded by 314315_._12_._peg_._1667 or 314315_._12_._peg_._372 or 314315_._12_._peg_._532 or 314315_._12_._peg_._897.

L-proline biosynthesis II (from arginine)
- H2O + 2 H+ + Citrulline <=> CO2 + NH3 + Ornithine in the cytosol. L-Citrulline N5-carbamoyldihydrolase (EC 3.5.1.20), encoded by 314315_._12_._peg_._201.

poly(ribitol phosphate) wall teichoic acid biosynthesis I (B. subtilis)
- UDP-N-acetyl-D-mannosamine + Undecaprenyl diphospho N-acetyl-glucosamine <=> UDP + N-Acetyl-beta-D-mannosaminyl-1,4-N-acetyl-D- glucosaminyldiphosphoundecaprenol in the cytosol. UDP-N-acetyl-D-mannosamine:N-acetyl-beta-D-glucosaminyldiphosphoundecaprenol beta-1,4-N-acetylmannosaminyltransferase (EC 2.4.1.187), encoded by 314315_._12_._peg_._1539.

Steroid biosynthesis
- S-Adenosyl-L-methionine + Cycloartenol <=> S-Adenosyl-homocysteine + H+ + 24-Methylenecycloartanol in the cytosol. rxn07312 (EC 2.1.1.41), encoded by 314315_._12_._peg_._971.
- S-Adenosyl-L-methionine + Zymosterol <=> S-Adenosyl-homocysteine + H+ + Fecosterol in the cytosol. S-Adenosyl-L-methionine:zymosterol C-methyltransferase (EC 2.1.1.41), encoded by 314315_._12_._peg_._971.

fructan biosynthesis
- 2 Sucrose <=> D-Glucose + 1F-beta-D-Fructosylsucrose in the cytosol. sucrose:sucrose 1'-beta-D-fructosyltransferase (EC 2.4.1.99), encoded by 314315_._12_._peg_._1538.

glycerol degradation I
- Glycerol [cytosol] <=> Glycerol [extracellular]. glycerol transport in/out via diffusion reversible, encoded by 314315_._12_._peg_._1138 or 314315_._12_._peg_._629 or 314315_._12_._peg_._766.

citrate lyase activation
- ATP + Dephospho-CoA <=> Adenine + 2'-(5''-triphosphoribosyl)-3'-dephospho-CoA in the cytosol. ATP:3'-dephospho-CoA 5-triphosphoribosyltransferase (EC 2.4.2.52, 2.7.8.25), encoded by 314315_._12_._peg_._1101.

Sphingolipid metabolism
- Neu5Ac + Cerebroside <=> H2O + GM4 in the cytosol. Acylneuraminyl hydrolase (EC 3.2.1.18), encoded by 314315_._12_._peg_._1137.

Clavulanic acid biosynthesis
- L-Arginine + Glyceraldehyde3-phosphate <=> Phosphate + H+ + L-N2-(2-Carboxyethyl)arginine in the cytosol. rxn03762 (EC 2.5.1.66), encoded by 314315_._12_._peg_._1091 or 314315_._12_._peg_._1595.

Riboflavin metabolism
- ATP + Riboflavin <=> ADP + FMN + H+ in the cytosol. ATP:riboflavin 5'-phosphotransferase (EC 2.7.1.26), encoded by 314315_._12_._peg_._1208 and 314315_._12_._peg_._1208.
- ATP + FMN => PPi + FAD in the cytosol. ATP:FMN adenylyltransferase (EC 2.7.7.2), encoded by 314315_._12_._peg_._1208 and 314315_._12_._peg_._1208.

Carbon fixation in photosynthetic organisms
- Sedoheptulose 1,7-bisphosphate <=> Glycerone-phosphate + D-Erythrose4-phosphate in the cytosol. Sedoheptulose 1,7-bisphosphate D-glyceraldehyde-3-phosphate-lyase (EC 4.1.2.-, 4.1.2.13), encoded by 314315_._12_._peg_._1495.
- Phosphate + D-fructose-6-phosphate => H2O + Acetylphosphate + D-Erythrose4-phosphate in the cytosol. D-fructose-6-phosphate D-erythrose-4-phosphate-lyase (adding phosphate; acetyl-phosphate-forming) (EC 4.1.2.22), encoded by 314315_._12_._peg_._283.

Synthesis and degradation of ketone bodies
- H2O + Acetyl-CoA + Acetoacetyl-CoA => CoA + H+ + HMG-CoA in the cytosol. acetyl-CoA:acetoacetyl-CoA C-acetyltransferase (thioester-hydrolysing, carboxymethyl-forming) (EC 2.3.3.10, 4.1.3.5), encoded by 314315_._12_._peg_._1447.

Ether lipid metabolism
- CMP + 2 H+ + Plasmenylethanolamine <=> CDPethanolamine + 1-Alkenyl-2-acylglycerol in the cytosol. rxn07261 (EC 2.7.8.1), encoded by 314315_._12_._peg_._723.
- CDPethanolamine + 1-Alkyl-2-acylglycerol <=> CMP + 2 H+ + 1-Alkyl-2-acylglycerophosphoethanolamine in the cytosol. CDPethanolamine:1-alkyl-2-acylglycerol ethanolaminephosphotransferase (EC 2.7.8.1), encoded by 314315_._12_._peg_._723.

Lipoic acid metabolism
- ATP + Lipoate <=> PPi + Lipoyl-AMP in the cytosol. ATP:lipoate adenylyltransferase (EC 2.7.7.63), encoded by 314315_._12_._peg_._904.

succinoglycan biosynthesis
- UDP-galactose + Undecaprenylphosphate <=> UMP + alpha-D-Galactosyl-diphosphoundecaprenol in the cytosol. UDP galactose:undecaprenyl-phosphate galactose phosphotransferase (EC 2.7.8.6), encoded by 314315_._12_._peg_._1477.

superoxide radicals degradation
- 2 H+ + 2 O2- => O2 + H2O2 in the cytosol. Superoxide:superoxide oxidoreductase (EC 1.15.1.1), encoded by 314315_._12_._peg_._867.

superpathway of chorismate metabolism
- H2O + GTP => Formate + H+ + 7,8-Dihydroneopterin 3'-triphosphate in the cytosol. GTP 7,8-8,9-dihydrolase (EC 3.5.4.16), encoded by 314315_._12_._peg_._1069 or (314315_._12_._peg_._1636 or 314315_._12_._peg_._85).
- 1-4-Dihydroxy-2-naphthoate + Farnesylfarnesylgeraniol => CO2 + PPi + 2-Demethylmenaquinol 8 in the cytosol. 1,4-dihydroxy-2-naphthoate octaprenyltransferase (EC 2.5.1.74), no gene assigned.

Lysine degradation
- 2-Oxo-6-aminocaproate => H2O + H+ + delta1-Piperideine-2-carboxylate in the cytosol. 6-Amino-2-oxohexanoate cyclation, no gene assigned.
- H2O + NADP + Lysopine <=> NADPH + Pyruvate + L-Lysine + H+ in the cytosol. N2-(D-1-carboxylethyl)-L-lysine:NADP+ oxidoreductase (L-lysine-forming) (EC 1.5.1.16), encoded by 314315_._12_._peg_._1557.

Chloroalkane and chloroalkene degradation
- NAD + trans-3-Chloro-2-propene-1-ol <=> NADH + H+ + 3-Chloroallyl aldehyde in the cytosol. trans-3-Chloro-2-propene-1-ol:NAD+ oxidoreductase (EC 1.1.1.1), encoded by 314315_._12_._peg_._1667 or 314315_._12_._peg_._372 or 314315_._12_._peg_._532 or 314315_._12_._peg_._897.
- NAD + cis-3-Chloro-2-propene-1-ol <=> NADH + H+ + cis-3-Chloroallyl aldehyde in the cytosol. cis-3-Chloro-2-propene-1-ol:NAD+ oxidoreductase (EC 1.1.1.1), encoded by 314315_._12_._peg_._1667 or 314315_._12_._peg_._372 or 314315_._12_._peg_._532 or 314315_._12_._peg_._897.

Flavone and flavonol biosynthesis
- S-Adenosyl-L-methionine + Apigenin <=> S-Adenosyl-homocysteine + H+ + Acacetin in the cytosol. S-Adenosyl-L-methionine:5,7,4'-trihydroxyflavone 4'-O-methyltransferase (EC 2.1.1.75), encoded by 314315_._12_._peg_._44.

rubber biosynthesis
- Isopentenyldiphosphate + Farnesyldiphosphate => PPi + H+ + trans,trans,cis-Geranylgeranyl diphosphate in the cytosol. Farnesyl diphosphate:Isopentenyl diphosphate farnesyl cistransferase (EC 2.5.1.-), encoded by 314315_._12_._peg_._1227.

Nitrogen metabolism
- H2O + NADP + Nitrite <=> NADPH + H+ + Nitrate in the cytosol. nitrite:NADP+ oxidoreductase (EC 1.7.1.2, 1.7.1.3), encoded by 314315_._12_._peg_._467.

sophoraflavanone G biosynthesis
- DMAPP + Leachianone G <=> PPi + H+ + Sophoraflavanone G in the cytosol. dimethylallyl-diphosphate:leachianone-G 2''-dimethylallyltransferase (EC 2.5.1.71), encoded by 314315_._12_._peg_._1291.

Naphthalene degradation
- NAD + (2-Naphthyl)methanol <=> NADH + H+ + 2-Naphthaldehyde in the cytosol. (2-naphthyl)methanol:NAD+ oxidoreductase (EC 1.1.1.1), encoded by 314315_._12_._peg_._1667 or 314315_._12_._peg_._372 or 314315_._12_._peg_._532 or 314315_._12_._peg_._897.
- NAD + 1-Naphthalenemethanol <=> NADH + H+ + 1-Naphthaldehyde in the cytosol. 1-hydroxymethylnaphthalene:NAD+ oxidoreductase (EC 1.1.1.1), encoded by 314315_._12_._peg_._1667 or 314315_._12_._peg_._372 or 314315_._12_._peg_._532 or 314315_._12_._peg_._897.

heterolactic fermentation
- NAD + 6-Phospho-D-gluconate <=> NADH + CO2 + D-Ribulose5-phosphate in the cytosol. rxn11040 (EC 1.1.1.343, 1.1.1.44), encoded by 314315_._12_._peg_._1349 or 314315_._12_._peg_._291.

ATP biosynthesis
- ADP [cytosol] + Phosphate [cytosol] + 4 H+ [extracellular] <=> H2O [cytosol] + ATP [cytosol] + 3 H+ [cytosol]. F(1)-ATPase (EC 3.6.3.14, 7.1.2.2), encoded by 314315_._12_._peg_._1093 and 314315_._12_._peg_._1094 and 314315_._12_._peg_._1095 and 314315_._12_._peg_._1096 and 314315_._12_._peg_._1097.

Geraniol degradation
- 3-Hydroxy-3-(4-methylpent-3-en-1-yl)glutaryl-CoA <=> Acetate + 7-Methyl-3-oxo-6-octenoyl-CoA in the cytosol. 3-hydroxy-3-(4-methylpent-3-en-1-yl)glutaryl-CoA acetate-lyase (7-methyl-3-oxooct-6-enoyl-CoA-forming) (EC 4.1.3.26, 4.1.3.4), encoded by 314315_._12_._peg_._1607.

D-Alanine metabolism
- L-Alanine <=> D-Alanine in the cytosol. alanine racemase (EC 5.1.1.1), encoded by 314315_._12_._peg_._1580 or 314315_._12_._peg_._96.
- ATP + 2 D-Alanine => ADP + Phosphate + H+ + Ala-Ala in the cytosol. D-AlanineD-Alanine ligase (ADP-forming) (EC 6.3.2.4), no gene assigned.

Lipopolysaccharide biosynthesis
- CTP + KDO => PPi + H+ + CMP-KDO in the cytosol. CTP:3-deoxy-D-manno-octulosonate cytidylyltransferase (EC 2.7.7.38), encoded by 314315_._12_._peg_._1226.

aerobic respiration I (cytochrome c)
- NADH + H+ + Ubiquinone-8 => NAD + Ubiquinol-8 in the cytosol. dihydronicotinamide adenine dinucleotide-coenzyme Q reductase (EC 1.6.5.2, 1.6.5.3, 1.6.5.9), encoded by 314315_._12_._peg_._305.

Carotenoid biosynthesis
- Violaxanthin <=> Neoxanthin in the cytosol. violaxanthin-neoxanthin isomerase (epoxide-opening) (EC 5.3.99.9), encoded by 314315_._12_._peg_._197 or 314315_._12_._peg_._97.
- 9'-cis-Neoxanthin <=> 9-cis-Violaxanthin in the cytosol. violaxanthin-neoxanthin isomerase (epoxide-opening) (EC 5.3.99.9), encoded by 314315_._12_._peg_._197 or 314315_._12_._peg_._97.

Cyanoamino acid metabolism
- (Z)-Phenylacetaldehyde oxime <=> H2O + Benzyl cyanide in the cytosol. (Z)-phenylacetaldehyde-oxime hydro-lyase (EC 4.99.1.7), encoded by 314315_._12_._peg_._1580.

Metabolism of xenobiotics by cytochrome P450
- NADH + H+ + Chloral hydrate <=> H2O + NAD + Trichloroethanol in the cytosol. Trichloroethanol:NAD+ oxidoreductase (EC 1.1.1.1), encoded by 314315_._12_._peg_._1667 or 314315_._12_._peg_._372 or 314315_._12_._peg_._532 or 314315_._12_._peg_._897.

Glycosphingolipid biosynthesis - ganglio series
- CMP-N-acetylneuraminate + GM3 <=> CMP + H+ + GD3 in the cytosol. CMP-N-acetylneuraminate:alpha-N-acetylneuraminyl-2,3-beta-D-galactoside alpha-2,8-N-acetylneuraminyltransferase (EC 2.4.99.8), encoded by 314315_._12_._peg_._657.

Benzoate degradation
- H+ + 4-Carboxymuconolactone => CO2 + 3-oxoadipate-enol-lactone in the cytosol. 4-Carboxymuconolactone carboxy-lyase (EC 4.1.1.44), encoded by 314315_._12_._peg_._1158.
- H2O + NADP + CO2 + Quinol => NADPH + O2 + 2 H+ + 4-Hydroxybenzoate in the cytosol. 4-hydroxybenzoate,NADPH:oxygen oxidoreductase (1-hydroxylating, decarboxylating) (EC 1.14.13.64), no gene assigned.

Zeatin biosynthesis
- ATP + DMAPP <=> PPi + H+ + Isopentenyl-ATP in the cytosol. 2-Isopentenyl-diphosphate:ATP delta2-isopentenyltransferase (EC 2.5.1.-, 2.5.1.112), encoded by 314315_._12_._peg_._1067.
- ADP + DMAPP <=> PPi + H+ + Isopentenyl-ADP in the cytosol. 2-Isopentenyl-diphosphate:ADP delta2-isopentenyltransferase (EC 2.5.1.-, 2.5.1.112), encoded by 314315_._12_._peg_._1067.

Drug metabolism - other enzymes
- PRPP + 5-FU <=> PPi + 5-Fluorouridine monophosphate in the cytosol. 5-fluorouridine monophosphate:diphosphate phospho-alpha-D-ribosyl-transferase (EC 2.4.2.10), encoded by 314315_._12_._peg_._637.
- H2O + H+ + 5'-Deoxy-5-fluorocytidine <=> NH3 + Doxifluridine in the cytosol. 5'-deoxy-5-fluorocytidine aminohydrolase (EC 3.5.4.5), encoded by 314315_._12_._peg_._654.

C5-Branched dibasic acid metabolism
- CO2 + 2-Oxobutyrate <=> H+ + Methyloxaloacetate in the cytosol. methyloxaloacetate carboxy-lyase (2-oxobutanoate-forming) (EC 4.1.1.3), encoded by 314315_._12_._peg_._879.

Tyrosine metabolism
- O2 + 2 p-hydroxyphenylpyruvate <=> 2 CO2 + 2 4-Hydroxyphenylacetate in the cytosol. 4-Hydroxyphenylpyruvate:oxygen oxidoreductase (decarboxylating) (EC 1.2.3.13), encoded by 314315_._12_._peg_._1156 or 314315_._12_._peg_._1788.
- NAD + 3,4-Dihydroxyphenylethyleneglycol <=> NADH + H+ + 3,4-Dihydroxymandelaldehyde in the cytosol. 3,4-Dihydroxyphenylethyleneglycol:NAD+ oxidoreductase (EC 1.1.1.1), encoded by 314315_._12_._peg_._1667 or 314315_._12_._peg_._372 or 314315_._12_._peg_._532 or 314315_._12_._peg_._897.

sedoheptulose bisphosphate bypass
- ATP + Sedoheptulose7-phosphate <=> ADP + H+ + Sedoheptulose 1,7-bisphosphate in the cytosol. ATP:Sedoheptulose 7-phosphate 1-phosphotransferase (EC 2.7.1.11), encoded by 314315_._12_._peg_._1003 or 314315_._12_._peg_._1766.

pentose phosphate pathway (oxidative branch) I
- NADP + D-glucose-6-phosphate <=> NADPH + H+ + 6-phospho-D-glucono-1-5-lactone in the cytosol. D-glucose-6-phosphate:NADP+ 1-oxidoreductase (EC 1.1.1.363, 1.1.1.49), encoded by 314315_._12_._peg_._374.

Monoterpenoid biosynthesis
- H2O + Geranyldiphosphate <=> PPi + H+ + Linalool in the cytosol. geranyl-diphosphate diphosphate-lyase [(3R)-linalool-forming] (EC 4.2.3.26), encoded by 314315_._12_._peg_._1126.

superpathway of pentose and pentitol degradation
- D-Arabinonate <=> H2O + 2-Dehydro-3-deoxy-D-xylonate in the cytosol. D-Arabinonate hydro-lyase (EC 4.2.1.5), encoded by 314315_._12_._peg_._229.

enterobacterial common antigen biosynthesis
- UDP-N-acetylglucosamine + Undecaprenylphosphate => UMP + Undecaprenyl diphospho N-acetyl-glucosamine in the cytosol. UDP-N-acetyl-D-glucosamine:undecaprenyl-phosphate N-acetyl-D-glucosamine phosphotransferase (EC 2.7.8.33), no gene assigned.

L-leucine degradation I
- NAD + CoA + 4MOP => NADH + CO2 + Isovaleryl-CoA in the cytosol. 4-methyl-2-oxopentanoate:NAD+ oxidoreductase (CoA-mehtylpropanoylating) (EC 1.2.1.25), no gene assigned.

glycine betaine biosynthesis IV (from glycine)
- S-Adenosyl-homocysteine + H+ + Dimethylglycine => S-Adenosyl-L-methionine + Sarcosine in the cytosol. S-adenosyl-L-methionine:sarcosine N-methyltransferase (EC 2.1.1.-, 2.1.1.156, 2.1.1.157), no gene assigned.